Organism: Homo sapiens
Category: Metabolic

Steps:
1. NADH + Dihydroxyacetone phosphate + Hydrogen Ion => NAD + Glycerol 3-phosphate; catalysed by Glycerol-3-phosphate dehydrogenase [NAD(+)], cytoplasmic (GPD1)
2. Tetracosanoyl-CoA + Glycerol 3-phosphate => Coenzyme A + LPA(24:0/0:0); catalysed by Glycerol-3-phosphate acyltransferase 1, mitochondrial (GPAM)
3. Tetracosanoyl-CoA + LPA(24:0/0:0) => Coenzyme A + PA(24:0/24:0); catalysed by 1-acyl-sn-glycerol-3-phosphate acyltransferase alpha (AGPAT1)
4. Water + PA(24:0/24:0) => DG(24:0/24:0/0:0) + Phosphate; catalysed by Phosphatidate phosphatase LPIN1 (LPIN1)
5. Tetracosanoyl-CoA + DG(24:0/24:0/0:0) => TG(24:0/24:0/24:0) + Coenzyme A; catalysed by Diacylglycerol O-acyltransferase 1 (DGAT1)

Linked pathways:
Glycolysis via Dihydroxyacetone phosphate

Proteins:
Glycerol-3-phosphate acyltransferase 1, mitochondrial (GPAM, Q9HCL2); Glycerol-3-phosphate dehydrogenase [NAD(+)], cytoplasmic (GPD1, P21695); 1-acyl-sn-glycerol-3-phosphate acyltransferase alpha (AGPAT1, Q99943); Diacylglycerol O-acyltransferase 1 (DGAT1, O75907); Phosphatidate phosphatase LPIN1 (LPIN1, Q14693)

Metabolites:
Coenzyme A; DG(24:0/24:0/0:0); Dihydroxyacetone phosphate; Glycerol 3-phosphate; Hydrogen Ion; LPA(24:0/0:0); NAD; NADH; PA(24:0/24:0); Phosphate; TG(24:0/24:0/24:0); Tetracosanoyl-CoA; Water

Summary:
A triglyceride (TG, triacylglycerol, TAG, or triacylglyceride) is an ester derived from glycerol and three fatty acids. Triglycerides are the main constituents of body fat in humans and other animals, as well as vegetable fat. They are also present in the blood to enable the bidirectional transference of adipose fat and blood glucose from the liver, and are a major component of human skin oils. (Wikipedia) De novo biosynthesis of triglycerides is also known as the phosphatidic acid pathway, and it is mainly associated with the liver and adipose tissue. All membrane-localized enzymes are coloured dark green in the image. First, dihydroxyacetone phosphate (or glycerone phosphate) from glycolysis is used by the cytosolic enzyme glycerol-3-phosphate dehydrogenase [NAD(+)] to synthesize sn-glycerol 3-phosphate. Second, the mitochondrial outer membrane enzyme glycerol-3-phosphate acyltransferase esterifies an acyl-group to the sn-1 position of sn-glycerol 3-phosphate to form 1-acyl-sn-glycerol 3-phosphate (lysophosphatidic acid or LPA). The next three steps are localized to the endoplasmic reticulum membrane. The enzyme 1-acyl-sn-glycerol-3-phosphate acyltransferase converts LPA into phosphatidic acid (1,2-diacyl-sn-glycerol 3-phosphate) by esterifying an acyl-group to the sn-2 position of the glycerol backbone. Next, magnesium-dependent phosphatidate phosphatase catalyzes the conversion of phosphatidic acid into diacylglycerol. Last, the enzyme diacylglycerol O-acyltransferase synthesizes triacylglycerol from diacylglycerol and a fatty acyl-CoA.

References:
PMID 18238778, PMID 21873652, PMID 16214399, PMID 8944226, PMID 24549054, PMID 7772607, PMID 14702039, PMID 17974005

Pathway: De Novo Triacylglycerol Biosynthesis TG(24:0/24:0/24:0) (SMP0020198, PW021073)